Exchange and demand reactions in an organism or community that the file does not name
Subsystem of GCF_902166105.1 (pascalaldo/bigg_models_data), a genome-scale metabolic model of an organism or community that the file does not name. It holds 3 reactions.

Boundary reactions, extracellular space, both ways: Propanoyl phosphate.

Boundary reactions, cytosol, leaves the system: 4-Hydroxy-benzyl alcohol; Siroheme.